Butanoate metabolism in Blautia obeum
Subsystem of 40520.94 (emmamglass/ProbioticsAndWomensHealth), a genome-scale metabolic model of Blautia obeum. It holds 7 reactions and 4 genes.
The model file names no subsystems; reactions are grouped by the subsystem or pathway that their identifiers have in BiGG, VMH, KEGG or MetaCyc, so a group may be only a fragment of its pathway.
Gene identifiers with a prefix, such as rob:CK5_15330, appear to be sequence matches in KEGG and can belong to other species.

- Butanal + NAD + CoA <-> Butyryl-CoA + NADH + H+ in the cytosol. butanal dehydrogenase (EC 1.2.1.10, 1.2.1.57, 1.2.1.87), encoded by rob:CK5_15330.
- (S,S)-2,3-Butanediol + NAD <-> NADH + H+ + ACTN in the cytosol. (S,S)-Butane-2,3-diol:NAD+ oxidoreductase (EC 1.1.1.76), encoded by arr:ARUE_c08290.
- ACTN + NAD <-> DTYL + NADH + H+ in the cytosol. Acetoin:NAD+ oxidoreductase (EC 1.1.1.-, 1.1.1.304, 1.1.1.5), encoded by arr:ARUE_c08290.
- (-)-acetoin + NAD <-> NADH + H+ + DTYL in the cytosol. (R)-Acetoin:NAD+ oxidoreductase (EC 1.1.1.303), encoded by magq:MGMAQ_3692.
- BDOH + NAD <-> NADH + H+ + ACTN in the cytosol. (R,R)-Butane-2,3-diol:NAD+ oxidoreductase (EC 1.1.1.4), encoded by magq:MGMAQ_3692.
- NADH + H+ + Butanal <-> n-Butanol + NAD in the cytosol. rxn02527 (EC 1.1.1.-), encoded by gtl:EP073_02575.
- NADPH + H+ + Butanal <-> NADP + n-Butanol in the cytosol. ENZRXN-201-RXN (EC 1.1.1.-), encoded by gtl:EP073_02575.